Galactose metabolism in Lactobacillus sp. HMSC078F07
Subsystem of Lactobacillus sp. HMSC078F07 (Tjmoutinho/Lactobacillus), a genome-scale metabolic model of Lactobacillus sp. HMSC078F07. It holds 17 reactions and 42 genes.
The model file names no subsystems; reactions are grouped by the subsystem or pathway that their identifiers have in BiGG, VMH, KEGG or MetaCyc, so a group may be only a fragment of its pathway.

1. D-Galactonate hydro-lyase, EC 4.2.1.6
   D-Galactonate -> H2O + 2-Dehydro-3-deoxy-D-galactonate  (cytosol)
   Genes: 1715181_._3_._peg_._1751 or 1715181_._3_._peg_._1751

2. UDPglucose 4-epimerase, EC 5.1.3.2
   UDP-glucose <-> UDP-galactose  (cytosol)
   Genes: 1715181_._3_._peg_._2697 or 1715181_._3_._peg_._995

3. UDP-D-galactopyranose furanomutase, EC 5.4.99.9
   UDP-galactose <-> UDP-D-galacto-1,4-furanose  (cytosol)
   Genes: 1715181_._3_._peg_._954

4. UTP:alpha-D-galactose-1-phosphate uridylyltransferase, EC 2.7.7.10
   UTP + D-Galactose 1-phosphate <-> PPi + UDP-galactose  (cytosol)
   Genes: 1715181_._3_._peg_._2698

5. a-galactosidase (stachyose), EC 3.2.1.22
   H2O + Stachyose -> Galactose + Melitose  (cytosol)
   Genes: 1715181_._3_._peg_._1180 or 1715181_._3_._peg_._1369 or 1715181_._3_._peg_._1384 or 1715181_._3_._peg_._1432 or 1715181_._3_._peg_._1703 or 1715181_._3_._peg_._1766 or 1715181_._3_._peg_._1839 or 1715181_._3_._peg_._2116 or 1715181_._3_._peg_._2257 or 1715181_._3_._peg_._2485 or 1715181_._3_._peg_._2510 or 1715181_._3_._peg_._2806 or 1715181_._3_._peg_._2840 or 1715181_._3_._peg_._423 or 1715181_._3_._peg_._484 or 1715181_._3_._peg_._609 or 1715181_._3_._peg_._923 or 1715181_._3_._peg_._928

6. melibiose galactohydrolase, EC 3.2.1.22
   H2O + Melibiose <-> D-Glucose + Galactose  (cytosol)
   Genes: 1715181_._3_._peg_._1180 or 1715181_._3_._peg_._1369 or 1715181_._3_._peg_._1384 or 1715181_._3_._peg_._1432 or 1715181_._3_._peg_._1703 or 1715181_._3_._peg_._1766 or 1715181_._3_._peg_._1839 or 1715181_._3_._peg_._2116 or 1715181_._3_._peg_._2257 or 1715181_._3_._peg_._2485 or 1715181_._3_._peg_._2510 or 1715181_._3_._peg_._2806 or 1715181_._3_._peg_._2840 or 1715181_._3_._peg_._423 or 1715181_._3_._peg_._484 or 1715181_._3_._peg_._609 or 1715181_._3_._peg_._923 or 1715181_._3_._peg_._928

7. ATP:D-galactose 1-phosphotransferase, EC 2.7.1.6
   ATP + Galactose <-> ADP + H+ + D-Galactose 1-phosphate  (cytosol)
   Genes: 1715181_._3_._peg_._2696

8. Raffinose galactohydrolase, EC 3.2.1.22
   H2O + Melitose -> Sucrose + Galactose  (cytosol)
   Genes: 1715181_._3_._peg_._1180 or 1715181_._3_._peg_._1369 or 1715181_._3_._peg_._1384 or 1715181_._3_._peg_._1432 or 1715181_._3_._peg_._1703 or 1715181_._3_._peg_._1766 or 1715181_._3_._peg_._1839 or 1715181_._3_._peg_._2116 or 1715181_._3_._peg_._2257 or 1715181_._3_._peg_._2485 or 1715181_._3_._peg_._2510 or 1715181_._3_._peg_._2806 or 1715181_._3_._peg_._2840 or 1715181_._3_._peg_._423 or 1715181_._3_._peg_._484 or 1715181_._3_._peg_._609 or 1715181_._3_._peg_._923 or 1715181_._3_._peg_._928

9. sucrose glucohydrolase, EC 3.2.1.10, 3.2.1.20, 3.2.1.48
   H2O + Sucrose -> D-Glucose + D-Fructose  (cytosol)
   Genes: 1715181_._3_._peg_._1721 or 1715181_._3_._peg_._1740 or (1715181_._3_._peg_._1252 or 1715181_._3_._peg_._133 or 1715181_._3_._peg_._1758)

10. Lactose 6-phosphate 6-phosphogalactohydrolase, EC 3.2.1.85
   H2O + Lactose-6-phosphate -> beta-D-Glucose + 6-Phospho-D-galactose  (cytosol)
   Genes: 1715181_._3_._peg_._228 or 1715181_._3_._peg_._2694

11. D-Galactose 6-phosphate ketol-isomerase, EC 5.3.1.26
   6-Phospho-D-galactose <-> D-Tagatose 6-phosphate  (cytosol)
   Genes: 1715181_._3_._peg_._2712 or 1715181_._3_._peg_._2711

12. UTP:D-Tagatose 6-phosphate 1-phosphotransferase, EC 2.7.1.11
   UTP + D-Tagatose 6-phosphate <-> UDP + H+ + D-Tagatose 1,6-biphosphate  (cytosol)
   Genes: 1715181_._3_._peg_._2457

13. CTP:D-Tagatose 6-phosphate 1-phosphotransferase, EC 2.7.1.11
   CTP + D-Tagatose 6-phosphate <-> H+ + CDP + D-Tagatose 1,6-biphosphate  (cytosol)
   Genes: 1715181_._3_._peg_._2457

14. ATP:D-tagatose-6-phosphate 1-phosphotransferase, EC 2.7.1.11, 2.7.1.144, 2.7.1.56
   ATP + D-Tagatose 6-phosphate <-> ADP + H+ + D-Tagatose 1,6-biphosphate  (cytosol)
   Genes: ((1715181_._3_._peg_._1763 or 1715181_._3_._peg_._2709) and 1715181_._3_._peg_._2313) or 1715181_._3_._peg_._2299 or 1715181_._3_._peg_._2457 or 1715181_._3_._peg_._2696

15. ITP:D-Tagatose 6-phosphate 1-phosphotransferase, EC 2.7.1.11
   ITP + D-Tagatose 6-phosphate <-> H+ + IDP + D-Tagatose 1,6-biphosphate  (cytosol)
   Genes: 1715181_._3_._peg_._2457

16. D-tagatose 1,6-bisphosphate D-glyceraldehyde-3-phosphate-lyase (glycerone-phosphate-forming), EC 4.1.2.40
   D-Tagatose 1,6-biphosphate <-> Glycerone-phosphate + Glyceraldehyde3-phosphate  (cytosol)
   Genes: 1715181_._3_._peg_._1262 or 1715181_._3_._peg_._1267 or 1715181_._3_._peg_._1840 or 1715181_._3_._peg_._2710

17. rxn03838, EC 3.2.1.22
   H2O + Manninotriose -> Galactose + Melibiose  (cytosol)
   Genes: 1715181_._3_._peg_._1180 or 1715181_._3_._peg_._1369 or 1715181_._3_._peg_._1384 or 1715181_._3_._peg_._1432 or 1715181_._3_._peg_._1703 or 1715181_._3_._peg_._1766 or 1715181_._3_._peg_._1839 or 1715181_._3_._peg_._2116 or 1715181_._3_._peg_._2257 or 1715181_._3_._peg_._2485 or 1715181_._3_._peg_._2510 or 1715181_._3_._peg_._2806 or 1715181_._3_._peg_._2840 or 1715181_._3_._peg_._423 or 1715181_._3_._peg_._484 or 1715181_._3_._peg_._609 or 1715181_._3_._peg_._923 or 1715181_._3_._peg_._928